Lahtvee2016 - Automatically generated model for S. cerevisiae - osmo200_3 (BioModels MODEL1511100011): Citrate cycle (TCA cycle)
Organism: Saccharomyces cerevisiae
10 reactions.

- NADP(+) + isocitrate => NADPH + oxalosuccinate in the cytosol. Isocitrate dehydrogenase [NADP], cytoplasmic (EC 1.1.1.42), no gene assigned.
- oxalosuccinate => 2-oxoglutarate + CO2 in the cytosol. Isocitrate dehydrogenase [NADP], cytoplasmic (EC 1.1.1.42), no gene assigned.
- isocitrate <=> H2O + cis-aconitate in the mitochondria. Aconitate hydratase, mitochondrial (EC 4.2.1.3), no gene assigned.
- citrate <=> H2O + cis-aconitate in the mitochondria. Aconitate hydratase, mitochondrial (EC 4.2.1.3), no gene assigned.
- acetyl-CoA + oxaloacetate + H2O => CoA + citrate in the mitochondria. Citrate synthase, mitochondrial (EC 2.3.3.1), no gene assigned.
- NAD(+) + isocitrate => NADH + 2-oxoglutarate + CO2 in the mitochondria. Isocitrate dehydrogenase [NAD] subunit 1, mitochondrial (EC 1.1.1.41), no gene assigned.
- NAD(+) + CoA + 2-oxoglutarate => NADH + succinyl-CoA + CO2 in the mitochondria. Alpha-ketoglutarate dehydrogenase (EC 1.2.4.2), no gene assigned.
- ATP + CoA + succinate <=> ADP + succinyl-CoA + phosphate in the mitochondria. Succinyl-CoA ligase [ADP-forming] subunit beta, mitochondrial (EC 6.2.1.5), no gene assigned.
- NADP(+) + isocitrate => NADPH + oxalosuccinate in the mitochondria. Isocitrate dehydrogenase [NADP], mitochondrial (EC 1.1.1.42), no gene assigned.
- oxalosuccinate => 2-oxoglutarate + CO2 in the mitochondria. Isocitrate dehydrogenase [NADP], mitochondrial (EC 1.1.1.42), no gene assigned.